# Cardiolipin Biosynthesis CL(i-12:0/a-25:0/a-21:0/i-24:0)[rac] (SMP0426138)

Organism: Mus musculus
Category: Metabolite Pathway / Metabolic

## Description
Cardiolipin (CL) is an important component of the inner mitochondrial membrane where it constitutes about 20% of the total lipid composition. It is essential for the optimal function of numerous enzymes that are involved in mitochondrial energy metabolism (Wikipedia). Cardiolipin biosynthesis occurs mainly in the mitochondria, but there also exists an alternative synthesis route for CDP-diacylglycerol that takes place in the endoplasmic reticulum. This second route may supplement this pathway. All membrane-localized enzymes are coloured dark green in the image. First, dihydroxyacetone phosphate (or glycerone phosphate) from glycolysis is used by the cytosolic enzyme glycerol-3-phosphate dehydrogenase [NAD(+)] to synthesize sn-glycerol 3-phosphate. Second, the mitochondrial outer membrane enzyme glycerol-3-phosphate acyltransferase esterifies an acyl-group to the sn-1 position of sn-glycerol 3-phosphate to form 1-acyl-sn-glycerol 3-phosphate (lysophosphatidic acid or LPA). Third, the enzyme 1-acyl-sn-glycerol-3-phosphate acyltransferase converts LPA into phosphatidic acid (PA or 1,2-diacyl-sn-glycerol 3-phosphate) by esterifying an acyl-group to the sn-2 position of the glycerol backbone. PA is then transferred to the inner mitochondrial membrane to continue cardiolipin synthesis. Fourth, magnesium-dependent phosphatidate cytidylyltransferase catalyzes the conversion of PA into CDP-diacylglycerol. Fifth, CDP-diacylglycerol--glycerol-3-phosphate 3-phosphatidyltransferase synthesizes phosphatidylglycerophosphate (PGP). Sixth, phosphatidylglycerophosphatase and protein-tyrosine phosphatase dephosphorylates PGP to form phosphatidylglycerol (PG). Last, cardiolipin synthase catalyzes the synthesis of cardiolipin by transferring a phosphatidyl group from a second CDP-diacylglycerol to PG. It requires a divalent metal cation cofactor.

## Reactions among these elements
1. Dihydroxyacetone phosphate + NADH => Glycerol 3-phosphate + NAD; catalysed by Glycerol-3-phosphate dehydrogenase [NAD(+)], cytoplasmic (Gpd1)
2. Isododecanoyl-CoA + Glycerol 3-phosphate => Coenzyme A + LysoPA(i-12:0/0:0); catalysed by Glycerol-3-phosphate acyltransferase
3. LysoPA(i-12:0/0:0) + Anteisopentacosanoyl-CoA => PA(i-12:0/a-25:0) + Coenzyme A; catalysed by 1-Acyl-sn-glycerol-3-phosphate acyltransferase epsilon
4. Cytidine triphosphate + PA(i-12:0/a-25:0) => Pyrophosphate + CDP-DG(i-12:0/a-25:0); catalysed by Phosphatidate cytidylyltransferase 2
5. CDP-DG(i-12:0/a-25:0) + Glycerol 3-phosphate => PGP(i-12:0/a-25:0) + Cytidine monophosphate; catalysed by CDP-diacylglycerol--glycerol-3-phosphate 3-phosphatidyltransferase, mitochondrial

## Proteins
Glycerol-3-phosphate dehydrogenase [NAD(+)], cytoplasmic (Gpd1, P13707); Glycerol-3-phosphate dehydrogenase [NAD(+)], cytoplasmic (Gpd1, Q5DTS5); 1-Acyl-sn-glycerol-3-phosphate acyltransferase epsilon (Agpat5, Q9D1E8); 1-acyl-sn-glycerol-3-phosphate acyltransferase epsilon (Agpat5, Q8CGN6); Phosphatidate cytidylyltransferase 2 (Cds2, Q99L43); Phosphatidate cytidylyltransferase 2 (Cds2, Q6NSU1); CDP-diacylglycerol--glycerol-3-phosphate 3-phosphatidyltransferase, mitochondrial (Pgs1, Q8BHF7); CDP-diacylglycerol--glycerol-3-phosphate 3-phosphatidyltransferase, mitochondrial (Pgs1, Q8R4R7); Phosphatidylglycerophosphatase and protein-tyrosine phosphatase 1 (Ptpmt1, Q66GT5); Phosphatidylglycerophosphatase and protein-tyrosine phosphatase 1 (Ptpmt1, Q9D622); Glycerol-3-phosphate acyltransferase; Cardiolipin synthase

## Genes in the diagram
Gpam, Crls1

## Metabolites
Anteisopentacosanoyl-CoA; CDP-DG(a-21:0/i-24:0); CDP-DG(i-12:0/a-25:0); Coenzyme A; Cytidine monophosphate; Cytidine triphosphate; Dihydroxyacetone phosphate; Glycerol 3-phosphate; Hydrogen Ion; Isododecanoyl-CoA; LysoPA(i-12:0/0:0); NAD; NADH; PA(i-12:0/a-25:0); PG(16:0/16:0); PGP(i-12:0/a-25:0); Phosphate; Pyrophosphate; Water

## References
PMID 3027100, PMID 3755721, PMID 3015943, PMID 1721057, PMID 16682971, PMID 16141072